D-Arginine and D-ornithine metabolism in Mycoplasma capricolum subsp. capricolum ATCC 27343
Subsystem of KBase model GCF_000012765.1, a genome-scale metabolic model of Mycoplasma capricolum subsp. capricolum ATCC 27343. It holds 3 reactions.
The model file names no subsystems; reactions are grouped by the subsystem or pathway that their identifiers have in BiGG, VMH, KEGG or MetaCyc, so a group may be only a fragment of its pathway.

reaction | equation | compartment | EC | gene rule | PMID
rxn02930_c0: D-threo-2,4-diaminopentanoate:NAD+ oxidoreductase (deaminating) | NADH + NH3 + H+ + 2-Amino-4-oxopentanoate => H2O + NAD + 2,4-Diaminopentanoate | cytosol | 1.4.1.12 | - | -
rxn01780_c0: D-Ornithine 4,5-aminomutase | 2,4-Diaminopentanoate => D-Ornithine | cytosol | 5.4.3.5 | - | -
rxn00472_c0: ornithine racemase | D-Ornithine => Ornithine | cytosol | 5.1.1.10, 5.1.1.12, 5.1.1.9 | - | -